Transport, Mitochondrial in an organism or community that the file does not name
Subsystem of Model Exported from COBRA Toolbox (computer-aided-biotech/iMN22HE), a genome-scale metabolic model of an organism or community that the file does not name. It holds 1 reaction.
The model file names no subsystems; reactions are grouped by the subsystem or pathway that their identifiers have in BiGG, VMH, KEGG or MetaCyc, so a group may be only a fragment of its pathway.

Boundary reactions, extracellular or extracellular , leaves the system: L-Leucine.